# Nitrogen cycle - Streptomyces prasinus
KEGG pathway spra01310
Organism: Streptomyces prasinus (Prokaryotes > Bacteria > Actinomycetota > Streptomyces)
Derived from the reference map by orthology, which does not show that the pathway is active here.
Class: Pathway map

Dissimilatory nitrate reduction, nitrate => ammonia (module M00530, complete in this genome)
1) Nitrate => Nitrite. Nitrite + Acceptor + H2O <=> Nitrate + Reduced acceptor (R00798, EC 1.7.99.-). Catalysed by assimilatory nitrate reductase electron transfer subunit: CP972_11750; nitrate reductase / nitrite oxidoreductase, alpha subunit: CP972_32515, CP972_32540; nitrate reductase / nitrite oxidoreductase, beta subunit: narH (CP972_32510), narH (CP972_32545); assimilatory nitrate reductase catalytic subunit: CP972_11720; nitrate reductase gamma subunit: narI (CP972_32500), narI (CP972_32555). Alternatively: Nitrate + Hydroquinone <=> Nitrite + Quinone + H2O (R09497, EC 1.7.5.1). Catalysed by nitrate reductase / nitrite oxidoreductase, alpha subunit: CP972_32515, CP972_32540; nitrate reductase / nitrite oxidoreductase, beta subunit: narH; nitrate reductase gamma subunit: narI.
2) Nitrite => Ammonia. Ammonia + 3 NAD+ + 2 H2O <=> Nitrite + 3 NADH + 3 H+ (R00787, EC 1.7.1.15). Catalysed by nitrite reductase (NADH) large subunit: CP972_11755; nitrite reductase (NADH) small subunit: CP972_11760.

Modules complete in this genome
  Dissimilatory nitrate reduction, nitrate => ammonia (M00530)
